One subsystem of EMBL GEMs Bacillus rubiinfantis, a genome-scale metabolic model of Bacillus rubiinfantis: 79 reactions and 44 genes.
The model file names no subsystems; reactions are grouped by the subsystem or pathway that their identifiers have in BiGG, VMH, KEGG or MetaCyc, so a group may be only a fragment of its pathway.

reaction | equation | compartment | EC | gene rule | PMID
3-oxoacyl-[acyl-carrier-protein] synthase (n-C14:0) | Dodecanoyl-ACP (n-C12:0ACP) + H+ + Malonyl-[acyl-carrier protein] → 3-Oxotetradecanoyl-[acyl-carrier protein] + Acyl carrier protein + CO2 | cytosol | 2.3.1.86 | - | -
3-oxoacyl-[acyl-carrier-protein] reductase (n-C14:0) | 3-Oxotetradecanoyl-[acyl-carrier protein] + H+ + NADPH ⇌ (R)-3-Hydroxytetradecanoyl-[acyl-carrier protein] + NADP+ | cytosol | 2.3.1.86 | WP_042355628.1 or WP_042356608.1 or WP_082193313.1 | -
3-hydroxyacyl-[acyl-carrier-protein] dehydratase (n-C14:0) | (R)-3-Hydroxytetradecanoyl-[acyl-carrier protein] → H2O + Trans-Tetradec-2-enoyl-[acyl-carrier protein] | cytosol | 4.2.1.59 | - | -
Enoyl-[acyl-carrier-protein] reductase (NADH) (n-C14:0) | H+ + NADH + Trans-Tetradec-2-enoyl-[acyl-carrier protein] → Myristoyl-ACP (n-C14:0ACP) + NAD+ | cytosol | 2.3.1.- | WP_042353581.1 | -
3-oxoacyl-[acyl-carrier-protein] synthase (n-C16:0) | H+ + Malonyl-[acyl-carrier protein] + Myristoyl-ACP (n-C14:0ACP) → 3-Oxohexadecanoyl-[acyl-carrier protein] + Acyl carrier protein + CO2 | cytosol | 2.3.1.86 | - | -
3-oxoacyl-[acyl-carrier-protein] reductase (n-C16:0) | 3-Oxohexadecanoyl-[acyl-carrier protein] + H+ + NADPH ⇌ R-3-hydroxypalmitoyl-[acyl-carrier protein] + NADP+ | cytosol | 2.3.1.86 | WP_042355628.1 or WP_042356608.1 or WP_082193313.1 | -
3-hydroxyacyl-[acyl-carrier-protein] dehydratase (n-C16:0) | R-3-hydroxypalmitoyl-[acyl-carrier protein] → H2O + Trans-Hexadec-2-enoyl-[acyl-carrier protein] | cytosol | 4.2.1.59 | - | -
Enoyl-[acyl-carrier-protein] reductase (NADH) (n-C16:0) | H+ + NADH + Trans-Hexadec-2-enoyl-[acyl-carrier protein] → NAD+ + Palmitoyl-ACP (n-C16:0ACP) | cytosol | 1.3.1.9 | WP_042353581.1 | -
3-oxoacyl-[acyl-carrier-protein] synthase (n-C18:0) | H+ + Malonyl-[acyl-carrier protein] + Palmitoyl-ACP (n-C16:0ACP) → 3-Oxooctadecanoyl-[acyl-carrier protein] + Acyl carrier protein + CO2 | cytosol | 2.3.1.41 | - | -
3-oxoacyl-[acyl-carrier-protein] reductase (n-C18:0) | 3-Oxooctadecanoyl-[acyl-carrier protein] + H+ + NADPH ⇌ (R)-3-Hydroxyoctadecanoyl-[acyl-carrier protein] + NADP+ | cytosol | 1.1.1.100 | WP_042355628.1 or WP_042356608.1 or WP_082193313.1 | -
3-hydroxyacyl-[acyl-carrier-protein] dehydratase (n-C18:0) | (R)-3-Hydroxyoctadecanoyl-[acyl-carrier protein] → H2O + Trans-octadec-2-enoyl-[acyl-carrier protein] | cytosol | 4.2.1.61 | - | -
Enoyl-[acyl-carrier-protein] reductase (NADH) (n-C18:0) | H+ + NADH + Trans-octadec-2-enoyl-[acyl-carrier protein] → NAD+ + Octadecanoyl-ACP (n-C18:0ACP) | cytosol | 1.3.1.9 | WP_042353581.1 | -
Acyl-[acyl-carrier-protein] synthetase (n-C14:0) | Acyl carrier protein + ATP + Tetradecanoate (n-C14:0) → AMP + Myristoyl-ACP (n-C14:0ACP) + Diphosphate | cytosol | 6.2.1.20 | - | -
Acyl-[acyl-carrier-protein] synthetase  (n-C16:0) | Acyl carrier protein + ATP + Hexadecanoate (n-C16:0) → AMP + Palmitoyl-ACP (n-C16:0ACP) + Diphosphate | cytosol | 6.2.1.20 | - | -
Acyl-[acyl-carrier-protein] synthetase  (n-C16:1) | Acyl carrier protein + ATP + Hexadecenoate (n-C16:1) → AMP + Cis-hexadec-9-enoyl-[acyl-carrier protein] (n-C16:1) + Diphosphate | cytosol | - | - | -
3-oxoacyl-[acyl-carrier-protein] synthase (n-C18:1) | H+ + Cis-hexadec-9-enoyl-[acyl-carrier protein] (n-C16:1) + Malonyl-[acyl-carrier protein] → 3-oxo-cis-vacc-11-enoyl-[acyl-carrier protein] + Acyl carrier protein + CO2 | cytosol | 2.3.1.179 | - | -
3-oxoacyl-[acyl-carrier-protein] reductase (n-C18:1) | 3-oxo-cis-vacc-11-enoyl-[acyl-carrier protein] + H+ + NADPH → (R)-3-hydroxy-cis-vacc-11-enoyl-[acyl-carrier protein] + NADP+ | cytosol | 1.1.1.100 | WP_042355628.1 or WP_042356608.1 or WP_082193313.1 | -
3-hydroxyacyl-[acyl-carrier-protein] dehydratase (n-C18:1) | (R)-3-hydroxy-cis-vacc-11-enoyl-[acyl-carrier protein] → H2O + Trans-3-cis-11-vacceoyl-[acyl-carrier protein] | cytosol | 4.2.1.61 | - | -
Enoyl-[acyl-carrier-protein] reductase (NADH) (n-C18:1) | H+ + NADH + Trans-3-cis-11-vacceoyl-[acyl-carrier protein] → NAD+ + Cis-octadec-11-enoyl-[acyl-carrier protein] (n-C18:1) | cytosol | 1.3.1.9 | WP_042353581.1 | -
Acyl-[acyl-carrier-protein] synthetase  (n-C18:1) | Acyl carrier protein + ATP + Octadecenoate (n-C18:1) → AMP + Cis-octadec-11-enoyl-[acyl-carrier protein] (n-C18:1) + Diphosphate | cytosol | - | - | -
D-alanine-D-alanine ligase (reversible) | 2 D-Alanine + ATP ⇌ ADP + D-Alanyl-D-alanine + H+ + Phosphate | cytosol | 6.3.2.4 | WP_042354251.1 or WP_042357648.1 | -
UDP-N-acetylmuramoyl-L-alanyl-D-glutamyl-meso-2,6-diaminopimeloyl-D-alanyl-D-alanine synthetase | D-Alanyl-D-alanine + ATP + UDP-N-acetylmuramoyl-L-alanyl-D-gamma-glutamyl-meso-2,6-diaminopimelate → ADP + H+ + Phosphate + UDP-N-acetylmuramoyl-L-alanyl-D-glutamyl-meso-2,6-diaminopimeloyl-D-alanyl-D-alanine | cytosol | 6.3.2.10 | WP_042357647.1 | -
Phospho-N-acetylmuramoyl-pentapeptide-transferase (meso-2,6-diaminopimelate) | Undecaprenyl phosphate + UDP-N-acetylmuramoyl-L-alanyl-D-glutamyl-meso-2,6-diaminopimeloyl-D-alanyl-D-alanine → Undecaprenyl-diphospho-N-acetylmuramoyl-L-alanyl-D-glutamyl-meso-2,6-diaminopimeloyl-D-alanyl-D-alanine + UMP | cytosol | 2.7.8.13 | WP_042356336.1 | -
UDP-N-acetylglucosamine-N-acetylmuramyl-(pentapeptide)pyrophosphoryl-undecaprenol N-acetylglucosamine transferase | UDP-N-acetyl-D-glucosamine + Undecaprenyl-diphospho-N-acetylmuramoyl-L-alanyl-D-glutamyl-meso-2,6-diaminopimeloyl-D-alanyl-D-alanine → H+ + Undecaprenyl-diphospho-N-acetylmuramoyl-(N-acetylglucosamine)-L-ala-D-glu-meso-2,6-diaminopimeloyl-D-ala-D-ala + UDP | cytosol | 2.4.1.227 | WP_042356333.1 | -
PBP substrate translocator | Undecaprenyl-diphospho-N-acetylmuramoyl-(N-acetylglucosamine)-L-ala-D-glu-meso-2,6-diaminopimeloyl-D-ala-D-ala [cytosol] ⇌ Undecaprenyl-diphospho-N-acetylmuramoyl-(N-acetylglucosamine)-L-ala-D-glu-meso-2,6-diaminopimeloyl-D-ala-D-ala [extracellular space] | several | - | WP_042356330.1 | -
Murein polymerizing transglycosylase 2 (three linked units) | Two linked disacharide pentapeptide murein units (uncrosslinked, middle of chain) + Undecaprenyl-diphospho-N-acetylmuramoyl-(N-acetylglucosamine)-L-ala-D-glu-meso-2,6-diaminopimeloyl-D-ala-D-ala → H+ + Three linked disacharide pentapeptide murein units (uncrosslinked, middle of chain) + Undecaprenyl diphosphate | extracellular space | - | WP_042355299.1 | -
Murein crosslinking transpeptidase 1A:(A2pm->D-ala) (periplasm) | Three linked disacharide pentapeptide murein units (uncrosslinked, middle of chain) → 2 D-Alanine + Three disacharide linked murein units (pentapeptide crosslinked tetrapeptide (A2pm->D-ala) tetrapeptide corsslinked tetrapeptide (A2pm->D-ala)) (middle of chain) | extracellular space | - | WP_042355299.1 | -
Murein D,D-carboxypeptidase (murein5px4px4p) (periplasm) | H2O + Three disacharide linked murein units (pentapeptide crosslinked tetrapeptide (A2pm->D-ala) tetrapeptide corsslinked tetrapeptide (A2pm->D-ala)) (middle of chain) → D-Alanine + Three disacharide linked murein units (tetrapeptide crosslinked tetrapeptide (A2pm->D-ala) & tetrapeptide corsslinked tetrapeptide (A2pm->D-ala)) (middle of chain) | extracellular space | 3.4.16.4 | WP_042355205.1 or WP_042355426.1 | -
Undecaprenyl-diphosphatase (periplasm) | H2O + Undecaprenyl diphosphate → H+ + Phosphate + Undecaprenyl phosphate | extracellular space | - | WP_042353921.1 | -
Murein polymerizing transglycosylase | 2 Undecaprenyl-diphospho-N-acetylmuramoyl-(N-acetylglucosamine)-L-ala-D-glu-meso-2,6-diaminopimeloyl-D-ala-D-ala → 2 H+ + Two linked disacharide pentapeptide murein units (uncrosslinked, middle of chain) + 2 Undecaprenyl diphosphate | extracellular space | - | WP_042355299.1 | -
Murein crosslinking transpeptidase 1A:(A2pm->D-ala) (periplasm) | Two linked disacharide pentapeptide murein units (uncrosslinked, middle of chain) → D-Alanine + Two disacharide linked murein units, pentapeptide crosslinked tetrapeptide (A2pm->D-ala) (middle of chain) | extracellular space | - | WP_042355299.1 | -
Murein D,D-carboxypeptidase (murein5px4p) (periplasm) | H2O + Two disacharide linked murein units, pentapeptide crosslinked tetrapeptide (A2pm->D-ala) (middle of chain) → D-Alanine + Two disacharide linked murein units, tetrapeptide corsslinked tetrapeptide (A2pm->D-ala) (middle of chain) | extracellular space | 3.4.16.4 | WP_042355205.1 or WP_042355426.1 | -
Murein crosslinking transpeptidase 1B:(A2pm->A2pm) (periplasm) | Two linked disacharide pentapeptide murein units (uncrosslinked, middle of chain) → D-Alanyl-D-alanine + Two disacharide linked murein units, pentapeptide corsslinked tripeptide (A2pm->A2pm) (middle of chain) | extracellular space | - | WP_042355299.1 | -
Murein D,D-carboxypeptidase (murein5p5p) (periplasm) | H2O + Two linked disacharide pentapeptide murein units (uncrosslinked, middle of chain) → D-Alanine + Two linked disacharide pentapeptide and tetrapeptide murein units (uncrosslinked, middle of chain) | extracellular space | 3.4.16.4 | WP_042355205.1 or WP_042355426.1 | -
Murein D,D-carboxypeptidase (murein5p4p) (periplasm) | H2O + Two linked disacharide pentapeptide and tetrapeptide murein units (uncrosslinked, middle of chain) → D-Alanine + Two linked disacharide tetrapeptide murein units (uncrosslinked, middle of chain) | extracellular space | 3.4.16.4 | WP_042355205.1 or WP_042355426.1 | -
Ethanolamine ammonia-lyase | Ethanolamine → Acetaldehyde + Ammonium | cytosol | 4.3.1.7 | WP_042355562.1 and WP_042355773.1 | -
Fatty-acid-CoA ligase (decanoate transport via vectoral Co-A coupling) | ATP [cytosol] + CoA [cytosol] + Decanoate (n-C10:0) [periplasm] + H+ [periplasm] → AMP [cytosol] + Decanoyl-CoA (n-C10:0CoA) [cytosol] + H+ [cytosol] + Diphosphate [cytosol] | several | - | WP_042355637.1 or WP_042356556.1 or WP_042357613.1 | -
Fatty-acid-CoA ligase (dodecanoate transport via vectoral Co-A coupling) | ATP [cytosol] + CoA [cytosol] + Dodecanoate (n-C12:0) [periplasm] + H+ [periplasm] → AMP [cytosol] + Dodecanoyl-CoA (n-C12:0CoA) [cytosol] + H+ [cytosol] + Diphosphate [cytosol] | several | - | WP_042355637.1 or WP_042356556.1 or WP_042357613.1 | -
Fatty-acid-CoA ligase (tetradecanoate transport via vectoral Co-A coupling) | ATP [cytosol] + CoA [cytosol] + H+ [periplasm] + Tetradecanoate (n-C14:0) [periplasm] → AMP [cytosol] + H+ [cytosol] + Diphosphate [cytosol] + Tetradecanoyl-CoA (n-C14:0CoA) [cytosol] | several | - | WP_042355637.1 or WP_042356556.1 or WP_042357613.1 | -
Fatty-acid-CoA thioesterase (tetradecanoate) | H2O + Tetradecanoyl-CoA (n-C14:0CoA) → CoA + H+ + Tetradecanoate (n-C14:0) | cytosol | 3.1.2.2 | WP_082193099.1 | -
Fatty-acid-CoA ligase (tetradecenoate transport via vectoral Co-A coupling) | ATP [cytosol] + CoA [cytosol] + H+ [periplasm] + Tetradecenoate (n-C14:1) [periplasm] → AMP [cytosol] + H+ [cytosol] + Diphosphate [cytosol] + Tetradecenoyl-CoA (n-C14:1CoA) [cytosol] | several | - | WP_042355637.1 or WP_042356556.1 or WP_042357613.1 | -
Fatty-acid-CoA thioesterase (tetradecenoate) | H2O + Tetradecenoyl-CoA (n-C14:1CoA) → CoA + H+ + Tetradecenoate (n-C14:1) | cytosol | - | - | -
Fatty-acid-CoA ligase (hexadecanoate transport via vectoral Co-A coupling) | ATP [cytosol] + CoA [cytosol] + H+ [periplasm] + Hexadecanoate (n-C16:0) [periplasm] → AMP [cytosol] + H+ [cytosol] + Palmitoyl-CoA (n-C16:0CoA) [cytosol] + Diphosphate [cytosol] | several | - | WP_042355637.1 or WP_042356556.1 or WP_042357613.1 | -
Fatty-acid-CoA thioesterase (hexadecanoate) | H2O + Palmitoyl-CoA (n-C16:0CoA) → CoA + H+ + Hexadecanoate (n-C16:0) | cytosol | 3.1.2.22 | WP_082193099.1 | -
Fatty-acid-CoA ligase (hexadecenoate transport via vectoral Co-A coupling) | ATP [cytosol] + CoA [cytosol] + H+ [periplasm] + Hexadecenoate (n-C16:1) [periplasm] → AMP [cytosol] + H+ [cytosol] + Hexadecenoyl-CoA (n-C16:1CoA) [cytosol] + Diphosphate [cytosol] | several | - | WP_042355637.1 or WP_042356556.1 or WP_042357613.1 | -
Fatty-acid-CoA thioesterase (hexadecenoate) | H2O + Hexadecenoyl-CoA (n-C16:1CoA) → CoA + H+ + Hexadecenoate (n-C16:1) | cytosol | - | WP_082193099.1 | -
Fatty-acid-CoA ligase (octadecanoate transport via vectoral Co-A coupling) | ATP [cytosol] + CoA [cytosol] + H+ [periplasm] + Octadecanoate (n-C18:0) [periplasm] → AMP [cytosol] + H+ [cytosol] + Diphosphate [cytosol] + Stearoyl-CoA (n-C18:0CoA) [cytosol] | several | - | WP_042355637.1 or WP_042356556.1 or WP_042357613.1 | -
Fatty-acid-CoA ligase (octadecenoate transport via vectoral Co-A coupling) | ATP [cytosol] + CoA [cytosol] + H+ [periplasm] + Octadecenoate (n-C18:1) [periplasm] → AMP [cytosol] + H+ [cytosol] + Octadecenoyl-CoA (n-C18:1CoA) [cytosol] + Diphosphate [cytosol] | several | - | WP_042355637.1 or WP_042356556.1 or WP_042357613.1 | -
Fatty-acid-CoA ligase (hexanoate transport via vectoral Co-A coupling) | ATP [cytosol] + CoA [cytosol] + H+ [periplasm] + Hexanoate (n-C6:0) [periplasm] → AMP [cytosol] + H+ [cytosol] + Hexanoyl-CoA (n-C6:0CoA) [cytosol] + Diphosphate [cytosol] | several | - | WP_042355637.1 or WP_042356556.1 or WP_042357613.1 | -
Fatty-acid-CoA ligase (octanoate transport via vectoral Co-A coupling) | ATP [cytosol] + CoA [cytosol] + H+ [periplasm] + Octanoate (n-C8:0) [periplasm] → AMP [cytosol] + H+ [cytosol] + Octanoyl-CoA (n-C8:0CoA) [cytosol] + Diphosphate [cytosol] | several | - | WP_042355637.1 or WP_042356556.1 or WP_042357613.1 | -
Glucosamine-1-phosphate N-acetyltransferase | Acetyl-CoA + D-Glucosamine 1-phosphate → N-Acetyl-D-glucosamine 1-phosphate + CoA + H+ | cytosol | 2.3.1.157 | WP_042354629.1 | -
UDP-N-acetylglucosamine diphosphorylase | N-Acetyl-D-glucosamine 1-phosphate + H+ + UTP → Diphosphate + UDP-N-acetyl-D-glucosamine | cytosol | 2.7.7.23 | WP_042354629.1 | -
UDP-N-acetylglucosamine 1-carboxyvinyltransferase | Phosphoenolpyruvate + UDP-N-acetyl-D-glucosamine → Phosphate + UDP-N-acetyl-3-O-(1-carboxyvinyl)-D-glucosamine | cytosol | 2.5.1.7 | WP_042354339.1 or WP_042354389.1 | -
UDP-N-acetylenolpyruvoylglucosamine reductase | H+ + NADPH + UDP-N-acetyl-3-O-(1-carboxyvinyl)-D-glucosamine → NADP+ + UDP-N-acetylmuramate | cytosol | 1.3.1.98 | WP_042356332.1 | -
UDP-N-acetylmuramoyl-L-alanine synthetase | L-Alanine + ATP + UDP-N-acetylmuramate → ADP + H+ + Phosphate + UDP-N-acetylmuramoyl-L-alanine | cytosol | 6.3.2.8 | WP_042354754.1 | -
UDP-N-acetylmuramoyl-L-alanyl-D-glutamate synthetase | ATP + D-Glutamate + UDP-N-acetylmuramoyl-L-alanine → ADP + H+ + Phosphate + UDP-N-acetylmuramoyl-L-alanyl-D-glutamate | cytosol | 6.3.2.9 | WP_042356335.1 | -
UDP-N-acetylmuramoyl-L-alanyl-D-glutamyl-meso-2,6-diaminopimelate synthetase | Meso-2,6-Diaminoheptanedioate + ATP + UDP-N-acetylmuramoyl-L-alanyl-D-glutamate → ADP + H+ + Phosphate + UDP-N-acetylmuramoyl-L-alanyl-D-gamma-glutamyl-meso-2,6-diaminopimelate | cytosol | 6.3.2.13 | WP_042356339.1 | -
Alpha-D-glucose cytidylyltransferase | CTP + D-Glucose 1-phosphate + H+ ⇌ Diphosphate + CDP-glucose | cytosol | 2.7.7.33 | - | -
CDP glucose 4 6 dehydratase | CDP-glucose → H2O + CDP-4-dehydro-6-deoxy-D-glucose | cytosol | 4.2.1.45 | - | -
CDP 4 dehydro 6 deoxyglucose reductase | H+ + NADH + CDP-4-dehydro-6-deoxy-D-glucose → H2O + NAD+ + CDP-4-dehydro-3-6-dideoxy-D-glucose | cytosol | - | - | -
CDP abequose synthase | H+ + NADH + CDP-4-dehydro-3-6-dideoxy-D-glucose → NAD+ + CDP-abequose | cytosol | - | - | -
Abequosyl transferase | CDP-abequose + Undecaprenyl diphosphate galactose-rhamnose-mannose → CDP + H+ + Undecaprenyl diphosphate galactose-rhamnose-mannose-abequose | cytosol | - | - | -
O-antigen Acetyl-Transferase | Acetyl-CoA + Undecaprenyl diphosphate galactose-rhamnose-mannose-abequose → CoA + Undecaprenyl diphosphate galactose-rhamnose-mannose-abequose-acetyl | cytosol | - | - | -
Glucose-1-phosphate thymidylyltransferase | DTTP + D-Glucose 1-phosphate + H+ → DTDPglucose + Diphosphate | cytosol | 2.7.7.24 | WP_042357275.1 | -
DTDPglucose 4,6-dehydratase | DTDPglucose → DTDP-4-dehydro-6-deoxy-D-glucose + H2O | cytosol | 4.2.1.46 | WP_042353824.1 or WP_042354041.1 or WP_042357340.1 | -
DTDP-4-dehydrorhamnose 3,5-epimerase | DTDP-4-dehydro-6-deoxy-D-glucose → DTDP-4-dehydro-6-deoxy-L-mannose | cytosol | 5.1.3.13 | WP_042354040.1 | -
DTDP-4-dehydrorhamnose reductase | DTDP-4-dehydro-6-deoxy-L-mannose + H+ + NADPH → DTDP-L-rhamnose + NADP+ | cytosol | 1.1.1.133 | WP_042354042.1 | -
Rhamnosyl transferase | DTDP-L-rhamnose + Undecaprenyl diphosphate galactose → DTDP + H+ + Undecaprenyl diphosphate galactose-rhamnose | cytosol | - | - | -
Mannosyl transferase | GDP-D-mannose + Undecaprenyl diphosphate galactose-rhamnose → GDP + H+ + Undecaprenyl diphosphate galactose-rhamnose-mannose | cytosol | - | - | -
UTP-glucose-1-phosphate uridylyltransferase (irreversible) | D-Glucose 1-phosphate + H+ + UTP → Diphosphate + UDPglucose | cytosol | 2.7.7.9 | WP_042354068.1 | -
UDPglucose 6-dehydrogenase | H2O + 2 NAD+ + UDPglucose → 3 H+ + 2 NADH + UDP-D-glucuronate | cytosol | 1.1.1.22 | WP_042354228.1 or WP_082193079.1 | -
Glutamine-fructose-6-phosphate transaminase | D-Fructose 6-phosphate + L-Glutamine → D-Glucosamine 6-phosphate + L-Glutamate | cytosol | 2.6.1.16 | WP_042354086.1 or WP_042357736.1 | -
Phosphoglucosamine mutase | D-Glucosamine 1-phosphate ⇌ D-Glucosamine 6-phosphate | cytosol | 5.4.2.10 | WP_042357737.1 | -
Glutamate racemase | D-Glutamate ⇌ L-Glutamate | cytosol | 5.1.1.3 | WP_042354866.1 | -
Mannose-1-phosphate guanylyltransferase (GDP) | GDP + H+ + D-Mannose 1-phosphate → GDP-D-mannose + Phosphate | cytosol | 2.7.7.22 | WP_042355699.1 | -
Murein D,D-carboxypeptidase (murein5p3p) (periplasm) | H2O + Two linked disacharide pentapeptide and tripeptide murein units (uncrosslinked, middle of chain) → D-Alanine + Two linked disacharide tetrapeptide and tripeptide murein units (uncrosslinked, middle of chain) | extracellular space | 3.4.16.4 | WP_042355205.1 or WP_042355426.1 | -
Myo-inositol 1-phosphatase | H2O + 1D-myo-Inositol 1-phosphate → Myo-Inositol + Phosphate | cytosol | 3.1.3.25 | WP_042356387.1 | -
Undecaprenyl-diphosphatase | H2O + Undecaprenyl diphosphate → H+ + Phosphate + Undecaprenyl phosphate | cytosol | - | WP_042353631.1 or WP_042353921.1 or WP_042357661.1 | -
Undecaprenol-phosphate galactosephosphotransferase | 2 H+ + Undecaprenyl phosphate + UDPgalactose → UMP + Undecaprenyl diphosphate galactose | cytosol | - | - | -

Subsystem: Cell Envelope Biosynthesis